A KEGG organism pathway
Organism: Achromobacter insolitus (Prokaryotes > Bacteria > Betaproteobacteria > Achromobacter) (part 1 of 9)
Projected from a reference pathway through KEGG orthologs, so not all of it need apply to this organism.

Reaction sequence 1
(1) Acetyl-[acyl-carrier protein] + Malonyl-[acyl-carrier protein] <=> Acetoacetyl-[acp]. Acetyl-[acyl-carrier protein] + Malonyl-[acyl-carrier protein] <=> Acetoacetyl-[acp] + CO2 + Acyl-carrier protein (R04355, EC 2.3.1.179). Catalysed by 3-oxoacyl-[acyl-carrier-protein] synthase II: BUW96_18660.
(2) Acetoacetyl-[acp] <=> (3R)-3-Hydroxybutanoyl-[acyl-carrier protein]. (3R)-3-Hydroxybutanoyl-[acyl-carrier protein] + NADP+ <=> Acetoacetyl-[acp] + NADPH + H+ (R04533, EC 1.1.1.100). Catalysed by 3-oxoacyl-[acyl-carrier protein] reductase: BUW96_02725, BUW96_03145, BUW96_06650, BUW96_08650, BUW96_10140, BUW96_13335, BUW96_15295, BUW96_15900, BUW96_16045, BUW96_16100, BUW96_17890, fabG (BUW96_18670), BUW96_21430, BUW96_21570, BUW96_23180, BUW96_23380, BUW96_28255, BUW96_28340, BUW96_28420.
(3) (3R)-3-Hydroxybutanoyl-[acyl-carrier protein] <=> But-2-enoyl-[acyl-carrier protein]. (3R)-3-Hydroxybutanoyl-[acyl-carrier protein] <=> But-2-enoyl-[acyl-carrier protein] + H2O (R04428, EC 4.2.1.59). Catalysed by 3-hydroxyacyl-[acyl-carrier-protein] dehydratase: BUW96_04130.
(4) But-2-enoyl-[acyl-carrier protein] <=> Butyryl-[acp]. Butyryl-[acp] + NAD+ <=> But-2-enoyl-[acyl-carrier protein] + NADH + H+ (R04429, EC 1.3.1.9). Catalysed by enoyl-[acyl-carrier protein] reductase I: BUW96_14350, BUW96_22140; enoyl-[acyl-carrier protein] reductase / trans-2-enoyl-CoA reductase (NAD+): BUW96_06935. Alternatively: Butyryl-[acp] + NADP+ <=> But-2-enoyl-[acyl-carrier protein] + NADPH + H+ (R04430, EC 1.3.1.10). Catalysed by enoyl-[acyl-carrier protein] reductase I: BUW96_14350, BUW96_22140.
(5) Butyryl-[acp] + Malonyl-[acyl-carrier protein] <=> 3-Oxohexanoyl-[acp]. Butyryl-[acp] + Malonyl-[acyl-carrier protein] <=> 3-Oxohexanoyl-[acp] + CO2 + Acyl-carrier protein (R04952, EC 2.3.1.179). Catalysed by 3-oxoacyl-[acyl-carrier-protein] synthase II: BUW96_18660.
(6) 3-Oxohexanoyl-[acp] <=> (3R)-3-Hydroxyhexanoyl-[acyl-carrier protein]. (3R)-3-Hydroxyhexanoyl-[acyl-carrier protein] + NADP+ <=> 3-Oxohexanoyl-[acp] + NADPH + H+ (R04953, EC 1.1.1.100). Catalysed by 3-oxoacyl-[acyl-carrier protein] reductase: BUW96_02725, BUW96_03145, BUW96_06650, BUW96_08650, BUW96_10140, BUW96_13335, BUW96_15295, BUW96_15900, BUW96_16045, BUW96_16100, BUW96_17890, fabG, BUW96_21430, BUW96_21570, BUW96_23180, BUW96_23380, BUW96_28255, BUW96_28340, BUW96_28420.
(7) (3R)-3-Hydroxyhexanoyl-[acyl-carrier protein] <=> trans-Hex-2-enoyl-[acp]. (3R)-3-Hydroxyhexanoyl-[acyl-carrier protein] <=> trans-Hex-2-enoyl-[acp] + H2O (R04954, EC 4.2.1.59). Catalysed by 3-hydroxyacyl-[acyl-carrier-protein] dehydratase: BUW96_04130.
(8) trans-Hex-2-enoyl-[acp] <=> Hexanoyl-[acp]. Hexanoyl-[acp] + NAD+ <=> trans-Hex-2-enoyl-[acp] + NADH + H+ (R04955, EC 1.3.1.9). Catalysed by enoyl-[acyl-carrier protein] reductase I: BUW96_14350, BUW96_22140; enoyl-[acyl-carrier protein] reductase / trans-2-enoyl-CoA reductase (NAD+): BUW96_06935. Alternatively: Hexanoyl-[acp] + NADP+ <=> trans-Hex-2-enoyl-[acp] + NADPH + H+ (R04956, EC 1.3.1.10). Catalysed by enoyl-[acyl-carrier protein] reductase I: BUW96_14350, BUW96_22140.
(9) Hexanoyl-[acp] + Malonyl-[acyl-carrier protein] <=> 3-Oxooctanoyl-[acp]. Hexanoyl-[acp] + Malonyl-[acyl-carrier protein] <=> 3-Oxooctanoyl-[acp] + CO2 + Acyl-carrier protein (R04957, EC 2.3.1.179). Catalysed by 3-oxoacyl-[acyl-carrier-protein] synthase II: BUW96_18660.
(10) 3-Oxooctanoyl-[acp] <=> (3R)-3-Hydroxyoctanoyl-[acyl-carrier protein]. (3R)-3-Hydroxyoctanoyl-[acyl-carrier protein] + NADP+ <=> 3-Oxooctanoyl-[acp] + NADPH + H+ (R04536, EC 1.1.1.100). Catalysed by 3-oxoacyl-[acyl-carrier protein] reductase: BUW96_02725, BUW96_03145, BUW96_06650, BUW96_08650, BUW96_10140, BUW96_13335, BUW96_15295, BUW96_15900, BUW96_16045, BUW96_16100, BUW96_17890, fabG, BUW96_21430, BUW96_21570, BUW96_23180, BUW96_23380, BUW96_28255, BUW96_28340, BUW96_28420.
(11) (3R)-3-Hydroxyoctanoyl-[acyl-carrier protein] <=> trans-Oct-2-enoyl-[acp]. (3R)-3-Hydroxyoctanoyl-[acyl-carrier protein] <=> trans-Oct-2-enoyl-[acp] + H2O (R04537, EC 4.2.1.59). Catalysed by 3-hydroxyacyl-[acyl-carrier-protein] dehydratase: BUW96_04130.
(12) trans-Oct-2-enoyl-[acp] <=> Octanoyl-[acp]. Octanoyl-[acp] + NAD+ <=> trans-Oct-2-enoyl-[acp] + NADH + H+ (R04958, EC 1.3.1.9). Catalysed by enoyl-[acyl-carrier protein] reductase I: BUW96_14350, BUW96_22140; enoyl-[acyl-carrier protein] reductase / trans-2-enoyl-CoA reductase (NAD+): BUW96_06935. Alternatively: Octanoyl-[acp] + NADP+ <=> trans-Oct-2-enoyl-[acp] + NADPH + H+ (R04959, EC 1.3.1.10). Catalysed by enoyl-[acyl-carrier protein] reductase I: BUW96_14350, BUW96_22140.
(13) Octanoyl-[acp] + Malonyl-[acyl-carrier protein] <=> 3-Oxodecanoyl-[acp]. Octanoyl-[acp] + Malonyl-[acyl-carrier protein] <=> 3-Oxodecanoyl-[acp] + CO2 + Acyl-carrier protein (R04960, EC 2.3.1.179). Catalysed by 3-oxoacyl-[acyl-carrier-protein] synthase II: BUW96_18660.
(14) 3-Oxodecanoyl-[acp] <=> (3R)-3-Hydroxydecanoyl-[acyl-carrier protein]. (3R)-3-Hydroxydecanoyl-[acyl-carrier protein] + NADP+ <=> 3-Oxodecanoyl-[acp] + NADPH (R04534, EC 1.1.1.100). Catalysed by 3-oxoacyl-[acyl-carrier protein] reductase: BUW96_02725, BUW96_03145, BUW96_06650, BUW96_08650, BUW96_10140, BUW96_13335, BUW96_15295, BUW96_15900, BUW96_16045, BUW96_16100, BUW96_17890, fabG, BUW96_21430, BUW96_21570, BUW96_23180, BUW96_23380, BUW96_28255, BUW96_28340, BUW96_28420.
(15) (3R)-3-Hydroxydecanoyl-[acyl-carrier protein] <=> trans-Dec-2-enoyl-[acp]. (3R)-3-Hydroxydecanoyl-[acyl-carrier protein] <=> trans-Dec-2-enoyl-[acp] + H2O (R04535, EC 4.2.1.59). Catalysed by 3-hydroxyacyl-[acyl-carrier-protein] dehydratase: BUW96_04130.
(16) trans-Dec-2-enoyl-[acp] <=> Decanoyl-[acp]. Decanoyl-[acp] + NAD+ <=> trans-Dec-2-enoyl-[acp] + NADH + H+ (R04961, EC 1.3.1.9). Catalysed by enoyl-[acyl-carrier protein] reductase I: BUW96_14350, BUW96_22140; enoyl-[acyl-carrier protein] reductase / trans-2-enoyl-CoA reductase (NAD+): BUW96_06935. Alternatively: Decanoyl-[acp] + NADP+ <=> trans-Dec-2-enoyl-[acp] + NADPH + H+ (R04962, EC 1.3.1.10). Catalysed by enoyl-[acyl-carrier protein] reductase I: BUW96_14350, BUW96_22140.
(17) Decanoyl-[acp] + Malonyl-[acyl-carrier protein] <=> 3-Oxododecanoyl-[acp]. Decanoyl-[acp] + Malonyl-[acyl-carrier protein] <=> 3-Oxododecanoyl-[acp] + CO2 + Acyl-carrier protein (R04963, EC 2.3.1.179). Catalysed by 3-oxoacyl-[acyl-carrier-protein] synthase II: BUW96_18660.
(18) 3-Oxododecanoyl-[acp] <=> (3R)-3-Hydroxydodecanoyl-[acyl-carrier protein]. (3R)-3-Hydroxydodecanoyl-[acyl-carrier protein] + NADP+ <=> 3-Oxododecanoyl-[acp] + NADPH + H+ (R04964, EC 1.1.1.100). Catalysed by 3-oxoacyl-[acyl-carrier protein] reductase: BUW96_02725, BUW96_03145, BUW96_06650, BUW96_08650, BUW96_10140, BUW96_13335, BUW96_15295, BUW96_15900, BUW96_16045, BUW96_16100, BUW96_17890, fabG, BUW96_21430, BUW96_21570, BUW96_23180, BUW96_23380, BUW96_28255, BUW96_28340, BUW96_28420.
(19) (3R)-3-Hydroxydodecanoyl-[acyl-carrier protein] <=> trans-Dodec-2-enoyl-[acp]. (3R)-3-Hydroxydodecanoyl-[acyl-carrier protein] <=> trans-Dodec-2-enoyl-[acp] + H2O (R04965, EC 4.2.1.59). Catalysed by 3-hydroxyacyl-[acyl-carrier-protein] dehydratase: BUW96_04130.
(20) trans-Dodec-2-enoyl-[acp] <=> Dodecanoyl-[acyl-carrier protein]. Dodecanoyl-[acyl-carrier protein] + NAD+ <=> trans-Dodec-2-enoyl-[acp] + NADH + H+ (R04724, EC 1.3.1.9). Catalysed by enoyl-[acyl-carrier protein] reductase I: BUW96_14350, BUW96_22140; enoyl-[acyl-carrier protein] reductase / trans-2-enoyl-CoA reductase (NAD+): BUW96_06935. Alternatively: Dodecanoyl-[acyl-carrier protein] + NADP+ <=> trans-Dodec-2-enoyl-[acp] + NADPH + H+ (R04725, EC 1.3.1.10). Catalysed by enoyl-[acyl-carrier protein] reductase I: BUW96_14350, BUW96_22140.
(21) Dodecanoyl-[acyl-carrier protein] + Malonyl-[acyl-carrier protein] <=> 3-Oxotetradecanoyl-[acp]. Dodecanoyl-[acyl-carrier protein] + Malonyl-[acyl-carrier protein] <=> 3-Oxotetradecanoyl-[acp] + CO2 + Acyl-carrier protein (R04726, EC 2.3.1.179). Catalysed by 3-oxoacyl-[acyl-carrier-protein] synthase II: BUW96_18660.
(22) 3-Oxotetradecanoyl-[acp] <=> (3R)-3-Hydroxytetradecanoyl-[acyl-carrier protein]. (3R)-3-Hydroxytetradecanoyl-[acyl-carrier protein] + NADP+ <=> 3-Oxotetradecanoyl-[acp] + NADPH + H+ (R04566, EC 1.1.1.100). Catalysed by 3-oxoacyl-[acyl-carrier protein] reductase: BUW96_02725, BUW96_03145, BUW96_06650, BUW96_08650, BUW96_10140, BUW96_13335, BUW96_15295, BUW96_15900, BUW96_16045, BUW96_16100, BUW96_17890, fabG, BUW96_21430, BUW96_21570, BUW96_23180, BUW96_23380, BUW96_28255, BUW96_28340, BUW96_28420.
(23) (3R)-3-Hydroxytetradecanoyl-[acyl-carrier protein] <=> trans-Tetradec-2-enoyl-[acp]. (3R)-3-Hydroxytetradecanoyl-[acyl-carrier protein] <=> trans-Tetradec-2-enoyl-[acp] + H2O (R04568, EC 4.2.1.59). Catalysed by 3-hydroxyacyl-[acyl-carrier-protein] dehydratase: BUW96_04130.
(24) trans-Tetradec-2-enoyl-[acp] <=> Tetradecanoyl-[acp]. Tetradecanoyl-[acp] + NAD+ <=> trans-Tetradec-2-enoyl-[acp] + NADH + H+ (R04966, EC 1.3.1.9). Catalysed by enoyl-[acyl-carrier protein] reductase I: BUW96_14350, BUW96_22140; enoyl-[acyl-carrier protein] reductase / trans-2-enoyl-CoA reductase (NAD+): BUW96_06935. Alternatively: Tetradecanoyl-[acp] + NADP+ <=> trans-Tetradec-2-enoyl-[acp] + NADPH + H+ (R04967, EC 1.3.1.10). Catalysed by enoyl-[acyl-carrier protein] reductase I: BUW96_14350, BUW96_22140.
(25) Tetradecanoyl-[acp] + Malonyl-[acyl-carrier protein] <=> 3-Oxohexadecanoyl-[acp]. Tetradecanoyl-[acp] + Malonyl-[acyl-carrier protein] <=> 3-Oxohexadecanoyl-[acp] + CO2 + Acyl-carrier protein (R04968, EC 2.3.1.179). Catalysed by 3-oxoacyl-[acyl-carrier-protein] synthase II: BUW96_18660.
(26) 3-Oxohexadecanoyl-[acp] <=> (3R)-3-Hydroxypalmitoyl-[acyl-carrier protein]. (3R)-3-Hydroxypalmitoyl-[acyl-carrier protein] + NADP+ <=> 3-Oxohexadecanoyl-[acp] + NADPH + H+ (R04543, EC 1.1.1.100). Catalysed by 3-oxoacyl-[acyl-carrier protein] reductase: BUW96_02725, BUW96_03145, BUW96_06650, BUW96_08650, BUW96_10140, BUW96_13335, BUW96_15295, BUW96_15900, BUW96_16045, BUW96_16100, BUW96_17890, fabG, BUW96_21430, BUW96_21570, BUW96_23180, BUW96_23380, BUW96_28255, BUW96_28340, BUW96_28420.
(27) (3R)-3-Hydroxypalmitoyl-[acyl-carrier protein] <=> trans-Hexadec-2-enoyl-[acp]. (3R)-3-Hydroxypalmitoyl-[acyl-carrier protein] <=> trans-Hexadec-2-enoyl-[acp] + H2O (R04544, EC 4.2.1.59). Catalysed by 3-hydroxyacyl-[acyl-carrier-protein] dehydratase: BUW96_04130.
(28) trans-Hexadec-2-enoyl-[acp] <=> Hexadecanoyl-[acp]. Hexadecanoyl-[acp] + NAD+ <=> trans-Hexadec-2-enoyl-[acp] + NADH + H+ (R04969, EC 1.3.1.9). Catalysed by enoyl-[acyl-carrier protein] reductase I: BUW96_14350, BUW96_22140; enoyl-[acyl-carrier protein] reductase / trans-2-enoyl-CoA reductase (NAD+): BUW96_06935. Alternatively: Hexadecanoyl-[acp] + NADP+ <=> trans-Hexadec-2-enoyl-[acp] + NADPH + H+ (R04970, EC 1.3.1.10). Catalysed by enoyl-[acyl-carrier protein] reductase I: BUW96_14350, BUW96_22140.

Reaction sequence 2
(1) Palmitoyl-CoA <=> trans-Hexadec-2-enoyl-CoA. Palmitoyl-CoA + FAD <=> trans-Hexadec-2-enoyl-CoA + FADH2 (R01279, EC 1.3.8.7, 1.3.99.-). Catalysed by acyl-CoA dehydrogenase: BUW96_04010, BUW96_06740, BUW96_11285, BUW96_13480, BUW96_14865, BUW96_15835, BUW96_19750, BUW96_22910, BUW96_28905; acyl-CoA dehydrogenase: BUW96_11705, fadE (BUW96_21320).
(2) trans-Hexadec-2-enoyl-CoA <=> (S)-3-Hydroxyhexadecanoyl-CoA. (S)-3-Hydroxyhexadecanoyl-CoA <=> trans-Hexadec-2-enoyl-CoA + H2O (R04738, EC 4.2.1.17). Catalysed by enoyl-CoA hydratase: BUW96_27625.
(3) (S)-3-Hydroxyhexadecanoyl-CoA <=> 3-Oxopalmitoyl-CoA. (S)-3-Hydroxyhexadecanoyl-CoA + NAD+ <=> 3-Oxopalmitoyl-CoA + NADH + H+ (R04737, EC 1.1.1.35). Catalysed by 3-hydroxyacyl-CoA dehydrogenase: BUW96_08010, BUW96_11725.
(4) 3-Oxopalmitoyl-CoA <=> Tetradecanoyl-CoA + Acetyl-CoA. Tetradecanoyl-CoA + Acetyl-CoA <=> CoA + 3-Oxopalmitoyl-CoA (R03991, EC 2.3.1.16). Catalysed by acetyl-CoA acyltransferase: BUW96_03100, BUW96_09195, BUW96_11730.
(5) Tetradecanoyl-CoA <=> trans-Tetradec-2-enoyl-CoA. Tetradecanoyl-CoA + FAD <=> trans-Tetradec-2-enoyl-CoA + FADH2 (R03990, EC 1.3.8.7, 1.3.99.-). Catalysed by acyl-CoA dehydrogenase: BUW96_04010, BUW96_06740, BUW96_11285, BUW96_13480, BUW96_14865, BUW96_15835, BUW96_19750, BUW96_22910, BUW96_28905; acyl-CoA dehydrogenase: BUW96_11705, fadE.
(6) trans-Tetradec-2-enoyl-CoA <=> (S)-3-Hydroxytetradecanoyl-CoA. (S)-3-Hydroxytetradecanoyl-CoA <=> trans-Tetradec-2-enoyl-CoA + H2O (R04740, EC 4.2.1.17). Catalysed by enoyl-CoA hydratase: BUW96_27625.
(7) (S)-3-Hydroxytetradecanoyl-CoA <=> 3-Oxotetradecanoyl-CoA. (S)-3-Hydroxytetradecanoyl-CoA + NAD+ <=> 3-Oxotetradecanoyl-CoA + NADH (R04739, EC 1.1.1.35). Catalysed by 3-hydroxyacyl-CoA dehydrogenase: BUW96_08010, BUW96_11725.
(8) 3-Oxotetradecanoyl-CoA <=> Lauroyl-CoA + Acetyl-CoA. Lauroyl-CoA + Acetyl-CoA <=> CoA + 3-Oxotetradecanoyl-CoA (R03858, EC 2.3.1.16). Catalysed by acetyl-CoA acyltransferase: BUW96_03100, BUW96_09195, BUW96_11730.
(9) Lauroyl-CoA <=> 2-trans-Dodecenoyl-CoA. Lauroyl-CoA + FAD <=> 2-trans-Dodecenoyl-CoA + FADH2 (R03857, EC 1.3.8.7, 1.3.99.-). Catalysed by acyl-CoA dehydrogenase: BUW96_04010, BUW96_06740, BUW96_11285, BUW96_13480, BUW96_14865, BUW96_15835, BUW96_19750, BUW96_22910, BUW96_28905; acyl-CoA dehydrogenase: BUW96_11705, fadE.
(10) 2-trans-Dodecenoyl-CoA <=> (S)-3-Hydroxydodecanoyl-CoA. (S)-3-Hydroxydodecanoyl-CoA <=> 2-trans-Dodecenoyl-CoA + H2O (R04170, EC 4.2.1.17). Catalysed by enoyl-CoA hydratase: BUW96_27625.
(11) (S)-3-Hydroxydodecanoyl-CoA <=> 3-Oxododecanoyl-CoA. (S)-3-Hydroxydodecanoyl-CoA + NAD+ <=> 3-Oxododecanoyl-CoA + NADH + H+ (R04741, EC 1.1.1.35). Catalysed by 3-hydroxyacyl-CoA dehydrogenase: BUW96_08010, BUW96_11725.
(12) 3-Oxododecanoyl-CoA <=> Decanoyl-CoA + Acetyl-CoA. Decanoyl-CoA + Acetyl-CoA <=> CoA + 3-Oxododecanoyl-CoA (R04742, EC 2.3.1.16). Catalysed by acetyl-CoA acyltransferase: BUW96_03100, BUW96_09195, BUW96_11730.
(13) Decanoyl-CoA <=> trans-Dec-2-enoyl-CoA. Decanoyl-CoA + FAD <=> trans-Dec-2-enoyl-CoA + FADH2 (R04754, EC 1.3.8.7, 1.3.99.-). Catalysed by acyl-CoA dehydrogenase: BUW96_04010, BUW96_06740, BUW96_11285, BUW96_13480, BUW96_14865, BUW96_15835, BUW96_19750, BUW96_22910, BUW96_28905; acyl-CoA dehydrogenase: BUW96_11705, fadE.
(14) trans-Dec-2-enoyl-CoA <=> (S)-Hydroxydecanoyl-CoA. (S)-Hydroxydecanoyl-CoA <=> trans-Dec-2-enoyl-CoA + H2O (R04744, EC 4.2.1.17). Catalysed by enoyl-CoA hydratase: BUW96_27625.
(15) (S)-Hydroxydecanoyl-CoA <=> 3-Oxodecanoyl-CoA. (S)-Hydroxydecanoyl-CoA + NAD+ <=> 3-Oxodecanoyl-CoA + NADH + H+ (R04743, EC 1.1.1.35). Catalysed by 3-hydroxyacyl-CoA dehydrogenase: BUW96_08010, BUW96_11725.
(16) 3-Oxodecanoyl-CoA <=> Octanoyl-CoA + Acetyl-CoA. Octanoyl-CoA + Acetyl-CoA <=> CoA + 3-Oxodecanoyl-CoA (R03778, EC 2.3.1.16). Catalysed by acetyl-CoA acyltransferase: BUW96_03100, BUW96_09195, BUW96_11730.
(17) Octanoyl-CoA <=> trans-Oct-2-enoyl-CoA. Octanoyl-CoA + FAD <=> trans-Oct-2-enoyl-CoA + FADH2 (R03777, EC 1.3.8.7, 1.3.99.-). Catalysed by acyl-CoA dehydrogenase: BUW96_04010, BUW96_06740, BUW96_11285, BUW96_13480, BUW96_14865, BUW96_15835, BUW96_19750, BUW96_22910, BUW96_28905; acyl-CoA dehydrogenase: BUW96_11705, fadE.
(18) trans-Oct-2-enoyl-CoA <=> (S)-3-Hydroxyoctanoyl-CoA. (S)-3-Hydroxyoctanoyl-CoA <=> trans-Oct-2-enoyl-CoA + H2O (R04746, EC 4.2.1.17). Catalysed by enoyl-CoA hydratase: BUW96_27625.
(19) (S)-3-Hydroxyoctanoyl-CoA <=> 3-Oxooctanoyl-CoA. (S)-3-Hydroxyoctanoyl-CoA + NAD+ <=> 3-Oxooctanoyl-CoA + NADH + H+ (R04745, EC 1.1.1.35). Catalysed by 3-hydroxyacyl-CoA dehydrogenase: BUW96_08010, BUW96_11725.
(20) 3-Oxooctanoyl-CoA <=> Hexanoyl-CoA + Acetyl-CoA. Hexanoyl-CoA + Acetyl-CoA <=> CoA + 3-Oxooctanoyl-CoA (R04747, EC 2.3.1.16). Catalysed by acetyl-CoA acyltransferase: BUW96_03100, BUW96_09195, BUW96_11730.
(21) Hexanoyl-CoA <=> trans-Hex-2-enoyl-CoA. Hexanoyl-CoA + FAD <=> trans-Hex-2-enoyl-CoA + FADH2 (R04751, EC 1.3.8.1, 1.3.8.7, 1.3.99.-). Catalysed by butyryl-CoA dehydrogenase: BUW96_07230; acyl-CoA dehydrogenase: BUW96_04010, BUW96_06740, BUW96_11285, BUW96_13480, BUW96_14865, BUW96_15835, BUW96_19750, BUW96_22910, BUW96_28905; acyl-CoA dehydrogenase: BUW96_11705, fadE.
(22) trans-Hex-2-enoyl-CoA <=> (S)-Hydroxyhexanoyl-CoA. (S)-Hydroxyhexanoyl-CoA <=> trans-Hex-2-enoyl-CoA + H2O (R04749, EC 4.2.1.17). Catalysed by enoyl-CoA hydratase: BUW96_27625.
(23) (S)-Hydroxyhexanoyl-CoA <=> 3-Oxohexanoyl-CoA. (S)-Hydroxyhexanoyl-CoA + NAD+ <=> 3-Oxohexanoyl-CoA + NADH + H+ (R04748, EC 1.1.1.35). Catalysed by 3-hydroxyacyl-CoA dehydrogenase: BUW96_08010, BUW96_11725.
(24) 3-Oxohexanoyl-CoA <=> Butanoyl-CoA + Acetyl-CoA. Acetyl-CoA + Butanoyl-CoA <=> CoA + 3-Oxohexanoyl-CoA (R01177, EC 2.3.1.16, 2.3.1.9). Catalysed by acetyl-CoA C-acetyltransferase: BUW96_02280, BUW96_08015, BUW96_11265, BUW96_11710, BUW96_26320; acetyl-CoA acyltransferase: BUW96_03100, BUW96_09195, BUW96_11730.
(25) Butanoyl-CoA <=> Crotonoyl-CoA. Butanoyl-CoA + FAD <=> FADH2 + Crotonoyl-CoA (R01175, EC 1.3.8.1, 1.3.8.7, 1.3.99.-). Catalysed by butyryl-CoA dehydrogenase: BUW96_07230; acyl-CoA dehydrogenase: BUW96_04010, BUW96_06740, BUW96_11285, BUW96_13480, BUW96_14865, BUW96_15835, BUW96_19750, BUW96_22910, BUW96_28905; acyl-CoA dehydrogenase: BUW96_11705, fadE.
(26) Crotonoyl-CoA <=> (S)-3-Hydroxybutanoyl-CoA. (S)-3-Hydroxybutanoyl-CoA <=> Crotonoyl-CoA + H2O (R03026, EC 4.2.1.150, 4.2.1.17). Catalysed by enoyl-CoA hydratase: BUW96_27625; short-chain-enoyl-CoA hydratase: BUW96_09850, BUW96_13490, BUW96_15595, BUW96_16265.
(27) (S)-3-Hydroxybutanoyl-CoA <=> Acetoacetyl-CoA. (S)-3-Hydroxybutanoyl-CoA + NAD+ <=> Acetoacetyl-CoA + NADH + H+ (R01975, EC 1.1.1.35). Catalysed by 3-hydroxyacyl-CoA dehydrogenase: BUW96_08010, BUW96_11725.
(28) Acetoacetyl-CoA <=> Acetyl-CoA. 2 Acetyl-CoA <=> CoA + Acetoacetyl-CoA (R00238, EC 2.3.1.16, 2.3.1.9). Catalysed by acetyl-CoA C-acetyltransferase: BUW96_02280, BUW96_08015, BUW96_11265, BUW96_11710, BUW96_26320; acetyl-CoA acyltransferase: BUW96_03100, BUW96_09195, BUW96_11730.

Reaction sequence 3
(1) Acetyl-CoA + Oxaloacetate <=> Citrate. Citrate + CoA <=> Acetyl-CoA + H2O + Oxaloacetate (R00351, EC 2.3.3.1, 2.3.3.5). Catalysed by citrate synthase: BUW96_15885, BUW96_18240, BUW96_28195; 2-methylcitrate synthase: BUW96_18285.
(2) Citrate <=> Isocitrate. Citrate <=> cis-Aconitate + H2O (R01325, EC 4.2.1.3). Catalysed by aconitate hydratase: BUW96_11395, BUW96_15305, BUW96_23540; aconitate hydratase 2 / 2-methylisocitrate dehydratase: BUW96_11320. Then: Isocitrate <=> cis-Aconitate + H2O (R01900, EC 4.2.1.3). Catalysed by aconitate hydratase: BUW96_11395, BUW96_15305, BUW96_23540; aconitate hydratase 2 / 2-methylisocitrate dehydratase: BUW96_11320. Alternatively: Citrate <=> Isocitrate (R01324, EC 4.2.1.3). Catalysed by aconitate hydratase: BUW96_11395, BUW96_15305, BUW96_23540; aconitate hydratase 2 / 2-methylisocitrate dehydratase: BUW96_11320.
(3) Isocitrate <=> 2-Oxoglutarate. Isocitrate + NADP+ <=> Oxalosuccinate + NADPH + H+ (R01899, EC 1.1.1.42). Catalysed by isocitrate dehydrogenase: BUW96_05465, BUW96_20320. Then: Oxalosuccinate <=> 2-Oxoglutarate + CO2 (R00268, EC 1.1.1.42). Catalysed by isocitrate dehydrogenase: BUW96_05465, BUW96_20320. Alternatively: Isocitrate + NADP+ <=> 2-Oxoglutarate + CO2 + NADPH + H+ (R00267, EC 1.1.1.42). Catalysed by isocitrate dehydrogenase: BUW96_05465, BUW96_20320.
(4) 2-Oxoglutarate + Enzyme N6-(lipoyl)lysine => [Dihydrolipoyllysine-residue succinyltransferase] S-succinyldihydrolipoyllysine. 2-Oxoglutarate + Thiamin diphosphate <=> 3-Carboxy-1-hydroxypropyl-ThPP + CO2 (R00621, EC 1.2.4.2). Catalysed by 2-oxoglutarate dehydrogenase E1 component: BUW96_18185. Then: 3-Carboxy-1-hydroxypropyl-ThPP + Enzyme N6-(lipoyl)lysine <=> [Dihydrolipoyllysine-residue succinyltransferase] S-succinyldihydrolipoyllysine + Thiamin diphosphate (R03316, EC 1.2.4.2). Catalysed by 2-oxoglutarate dehydrogenase E1 component: BUW96_18185. Alternatively: 2-Oxoglutarate + Enzyme N6-(lipoyl)lysine <=> [Dihydrolipoyllysine-residue succinyltransferase] S-succinyldihydrolipoyllysine + CO2 (R01700, EC 1.2.4.2). Catalysed by 2-oxoglutarate dehydrogenase E1 component: BUW96_18185.
(5) [Dihydrolipoyllysine-residue succinyltransferase] S-succinyldihydrolipoyllysine => Succinyl-CoA + Enzyme N6-(dihydrolipoyl)lysine. Succinyl-CoA + Enzyme N6-(dihydrolipoyl)lysine <=> CoA + [Dihydrolipoyllysine-residue succinyltransferase] S-succinyldihydrolipoyllysine (R02570, EC 2.3.1.61). Catalysed by 2-oxoglutarate dehydrogenase E2 component (dihydrolipoamide succinyltransferase): BUW96_18180.
(6) Enzyme N6-(dihydrolipoyl)lysine <=> Enzyme N6-(lipoyl)lysine. Enzyme N6-(dihydrolipoyl)lysine + NAD+ <=> Enzyme N6-(lipoyl)lysine + NADH + H+ (R07618, EC 1.8.1.4). Catalysed by dihydrolipoyl dehydrogenase: BUW96_03255, BUW96_03685, BUW96_06995, BUW96_13445, BUW96_18175, BUW96_28365.
(7) Succinyl-CoA <=> Succinate. ATP + Succinate + CoA <=> ADP + Orthophosphate + Succinyl-CoA (R00405, EC 6.2.1.5). Catalysed by succinyl-CoA synthetase alpha subunit: BUW96_00095; succinyl-CoA synthetase beta subunit: BUW96_00090. Alternatively: Succinyl-CoA + Acetate <=> Acetyl-CoA + Succinate (R10343, EC 2.8.3.18). Catalysed by succinyl-CoA:acetate CoA-transferase: BUW96_13180.
(8) Succinate <=> Fumarate. Quinone + Succinate <=> Hydroquinone + Fumarate (R02164, EC 1.3.5.1). Catalysed by succinate dehydrogenase flavoprotein subunit: BUW96_18255; succinate dehydrogenase iron-sulfur subunit: sdhB (BUW96_18250); succinate dehydrogenase cytochrome b subunit: BUW96_18265; succinate dehydrogenase membrane anchor subunit: BUW96_18260; succinate dehydrogenase flavoprotein subunit: BUW96_20500; succinate dehydrogenase iron-sulfur subunit: BUW96_20515; succinate dehydrogenase subunit C: BUW96_20510; succinate dehydrogenase subunit D: BUW96_20505.
(9) Fumarate <=> (S)-Malate. (S)-Malate <=> Fumarate + H2O (R01082, EC 4.2.1.2). Catalysed by fumarate hydratase, class I: BUW96_03290, BUW96_21270; fumarate hydratase, class II: BUW96_21125.
(10) (S)-Malate <=> Oxaloacetate. (S)-Malate + NAD+ <=> Oxaloacetate + NADH + H+ (R00342, EC 1.1.1.37). Catalysed by malate dehydrogenase: BUW96_18275.

Reaction sequence 4
(1) 5-Phospho-alpha-D-ribose 1-diphosphate + L-Glutamine <=> 5-Phosphoribosylamine. 5-Phosphoribosylamine + Diphosphate + L-Glutamate <=> L-Glutamine + 5-Phospho-alpha-D-ribose 1-diphosphate + H2O (R01072, EC 2.4.2.14). Catalysed by amidophosphoribosyltransferase: BUW96_04045.
(2) 5-Phosphoribosylamine <=> 5'-Phosphoribosylglycinamide. ATP + 5-Phosphoribosylamine + Glycine <=> ADP + Orthophosphate + 5'-Phosphoribosylglycinamide (R04144, EC 6.3.4.13). Catalysed by phosphoribosylamine---glycine ligase: BUW96_00915.
(3) 5'-Phosphoribosylglycinamide <=> 5'-Phosphoribosyl-N-formylglycinamide. 10-Formyltetrahydrofolate + 5'-Phosphoribosylglycinamide <=> Tetrahydrofolate + 5'-Phosphoribosyl-N-formylglycinamide (R04325, EC 2.1.2.2). Catalysed by phosphoribosylglycinamide formyltransferase 1: BUW96_09655, BUW96_24825. Alternatively: Formate + ATP + 5'-Phosphoribosylglycinamide <=> ADP + Orthophosphate + 5'-Phosphoribosyl-N-formylglycinamide (R06974, EC 6.3.1.21). Catalysed by phosphoribosylglycinamide formyltransferase 2: BUW96_23945.
(4) 5'-Phosphoribosyl-N-formylglycinamide <=> 2-(Formamido)-N1-(5'-phosphoribosyl)acetamidine. ATP + 5'-Phosphoribosyl-N-formylglycinamide + L-Glutamine + H2O <=> ADP + Orthophosphate + 2-(Formamido)-N1-(5'-phosphoribosyl)acetamidine + L-Glutamate (R04463, EC 6.3.5.3). Catalysed by phosphoribosylformylglycinamidine synthase: BUW96_08875.
(5) 2-(Formamido)-N1-(5'-phosphoribosyl)acetamidine <=> Aminoimidazole ribotide. ATP + 2-(Formamido)-N1-(5'-phosphoribosyl)acetamidine <=> ADP + Orthophosphate + Aminoimidazole ribotide (R04208, EC 6.3.3.1). Catalysed by phosphoribosylformylglycinamidine cyclo-ligase: BUW96_21155.
(6) Aminoimidazole ribotide <=> 5-Carboxyamino-1-(5-phospho-D-ribosyl)imidazole. ATP + Aminoimidazole ribotide + HCO3- <=> ADP + Orthophosphate + 5-Carboxyamino-1-(5-phospho-D-ribosyl)imidazole (R07404, EC 6.3.4.18). Catalysed by 5-(carboxyamino)imidazole ribonucleotide synthase: BUW96_14095.
(7) 5-Carboxyamino-1-(5-phospho-D-ribosyl)imidazole <=> 1-(5-Phospho-D-ribosyl)-5-amino-4-imidazolecarboxylate (R07405, EC 5.4.99.18). Catalysed by 5-(carboxyamino)imidazole ribonucleotide mutase: BUW96_14100.
(8) 1-(5-Phospho-D-ribosyl)-5-amino-4-imidazolecarboxylate <=> 1-(5'-Phosphoribosyl)-5-amino-4-(N-succinocarboxamide)-imidazole. ATP + 1-(5-Phospho-D-ribosyl)-5-amino-4-imidazolecarboxylate + L-Aspartate <=> ADP + Orthophosphate + 1-(5'-Phosphoribosyl)-5-amino-4-(N-succinocarboxamide)-imidazole (R04591, EC 6.3.2.6). Catalysed by phosphoribosylaminoimidazole-succinocarboxamide synthase: BUW96_14110.
(9) 1-(5'-Phosphoribosyl)-5-amino-4-(N-succinocarboxamide)-imidazole <=> 1-(5'-Phosphoribosyl)-5-amino-4-imidazolecarboxamide. 1-(5'-Phosphoribosyl)-5-amino-4-(N-succinocarboxamide)-imidazole <=> Fumarate + 1-(5'-Phosphoribosyl)-5-amino-4-imidazolecarboxamide (R04559, EC 4.3.2.2). Catalysed by adenylosuccinate lyase: BUW96_00320.
(10) 1-(5'-Phosphoribosyl)-5-amino-4-imidazolecarboxamide <=> 1-(5'-Phosphoribosyl)-5-formamido-4-imidazolecarboxamide. 10-Formyltetrahydrofolate + 1-(5'-Phosphoribosyl)-5-amino-4-imidazolecarboxamide <=> Tetrahydrofolate + 1-(5'-Phosphoribosyl)-5-formamido-4-imidazolecarboxamide (R04560, EC 2.1.2.3). Catalysed by phosphoribosylaminoimidazolecarboxamide formyltransferase / IMP cyclohydrolase: BUW96_20760.
(11) 1-(5'-Phosphoribosyl)-5-formamido-4-imidazolecarboxamide <=> IMP. IMP + H2O <=> 1-(5'-Phosphoribosyl)-5-formamido-4-imidazolecarboxamide (R01127, EC 3.5.4.10). Catalysed by phosphoribosylaminoimidazolecarboxamide formyltransferase / IMP cyclohydrolase: BUW96_20760.

Reaction sequence 5
(1) L-Glutamate <=> L-Glutamyl-tRNA(Glu). tRNA(Glu) + L-Glutamate + ATP <=> L-Glutamyl-tRNA(Glu) + Diphosphate + AMP (R05578, EC 6.1.1.17). Catalysed by glutamyl-tRNA synthetase: BUW96_22580.
(2) L-Glutamyl-tRNA(Glu) <=> (S)-4-Amino-5-oxopentanoate. L-Glutamyl-tRNA(Glu) + NADPH + H+ <=> (S)-4-Amino-5-oxopentanoate + tRNA(Glu) + NADP+ (R04109, EC 1.2.1.70). Catalysed by glutamyl-tRNA reductase: BUW96_23240.
(3) (S)-4-Amino-5-oxopentanoate <=> 5-Aminolevulinate. 5-Aminolevulinate <=> (S)-4-Amino-5-oxopentanoate (R02272, EC 5.4.3.8). Catalysed by glutamate-1-semialdehyde 2,1-aminomutase: BUW96_22845, BUW96_29195.
(4) 5-Aminolevulinate <=> Porphobilinogen. 2 5-Aminolevulinate <=> Porphobilinogen + 2 H2O (R00036, EC 4.2.1.24). Catalysed by porphobilinogen synthase: BUW96_25185.
(5) Porphobilinogen <=> Hydroxymethylbilane. 4 Porphobilinogen + H2O <=> Hydroxymethylbilane + 4 Ammonia (R00084, EC 2.5.1.61). Catalysed by hydroxymethylbilane synthase: BUW96_00110.
(6) Hydroxymethylbilane <=> Uroporphyrinogen III. Hydroxymethylbilane <=> Uroporphyrinogen III + H2O (R03165, EC 4.2.1.75). Catalysed by uroporphyrinogen-III synthase: BUW96_00115.
(7) Uroporphyrinogen III <=> Coproporphyrinogen III. Uroporphyrinogen III <=> Coproporphyrinogen III + 4 CO2 (R03197, EC 4.1.1.37). Catalysed by uroporphyrinogen decarboxylase: BUW96_27685.
(8) Coproporphyrinogen III <=> Protoporphyrinogen IX. Coproporphyrinogen III + Oxygen <=> Protoporphyrinogen IX + 2 CO2 + 2 H2O (R03220, EC 1.3.3.3). Catalysed by coproporphyrinogen III oxidase: BUW96_00910. Alternatively: Coproporphyrinogen III + 2 S-Adenosyl-L-methionine <=> Protoporphyrinogen IX + 2 CO2 + 2 L-Methionine + 2 5'-Deoxyadenosine (R06895, EC 1.3.98.3). Catalysed by oxygen-independent coproporphyrinogen III oxidase: BUW96_01685.
(9) Protoporphyrinogen IX <=> Protoporphyrin. Protoporphyrinogen IX + 3 Acceptor <=> Protoporphyrin + 3 Reduced acceptor (R12605, EC 1.3.99.-). Catalysed by protoporphyrinogen IX oxidase: BUW96_10690, BUW96_18295.
(10) Protoporphyrin <=> Heme. Protoporphyrin + Fe2+ <=> Heme + 2 H+ (R00310, EC 4.98.1.1). Catalysed by protoporphyrin/coproporphyrin ferrochelatase: BUW96_20400.

Reaction sequence 6
(1) 5-Phospho-alpha-D-ribose 1-diphosphate <=> 1-(5-Phospho-D-ribosyl)-ATP. 1-(5-Phospho-D-ribosyl)-ATP + Diphosphate <=> ATP + 5-Phospho-alpha-D-ribose 1-diphosphate (R01071, EC 2.4.2.17). Catalysed by ATP phosphoribosyltransferase: BUW96_26715.
(2) 1-(5-Phospho-D-ribosyl)-ATP <=> Phosphoribosyl-AMP. 1-(5-Phospho-D-ribosyl)-ATP + H2O <=> Phosphoribosyl-AMP + Diphosphate (R04035, EC 3.6.1.31). Catalysed by phosphoribosyl-ATP pyrophosphohydrolase: BUW96_26675.
(3) Phosphoribosyl-AMP <=> 5-(5-Phospho-D-ribosylaminoformimino)-1-(5-phosphoribosyl)-imidazole-4-carboxamide. Phosphoribosyl-AMP + H2O <=> 5-(5-Phospho-D-ribosylaminoformimino)-1-(5-phosphoribosyl)-imidazole-4-carboxamide (R04037, EC 3.5.4.19). Catalysed by phosphoribosyl-AMP cyclohydrolase: hisI (BUW96_26680).
(4) 5-(5-Phospho-D-ribosylaminoformimino)-1-(5-phosphoribosyl)-imidazole-4-carboxamide <=> N-(5'-Phospho-D-1'-ribulosylformimino)-5-amino-1-(5''-phospho-D-ribosyl)-4-imidazolecarboxamide (R04640, EC 5.3.1.16). Catalysed by phosphoribosylformimino-5-aminoimidazole carboxamide ribotide isomerase: BUW96_26690.
(5) N-(5'-Phospho-D-1'-ribulosylformimino)-5-amino-1-(5''-phospho-D-ribosyl)-4-imidazolecarboxamide <=> D-erythro-1-(Imidazol-4-yl)glycerol 3-phosphate. N-(5'-Phospho-D-1'-ribulosylformimino)-5-amino-1-(5''-phospho-D-ribosyl)-4-imidazolecarboxamide + L-Glutamine <=> D-erythro-1-(Imidazol-4-yl)glycerol 3-phosphate + 1-(5'-Phosphoribosyl)-5-amino-4-imidazolecarboxamide + L-Glutamate (R04558, EC 4.3.2.10). Catalysed by imidazole glycerol-phosphate synthase subunit HisF: BUW96_24735, BUW96_26685; imidazole glycerol-phosphate synthase subunit HisH: BUW96_24730, BUW96_26695.
(6) D-erythro-1-(Imidazol-4-yl)glycerol 3-phosphate <=> 3-(Imidazol-4-yl)-2-oxopropyl phosphate. D-erythro-1-(Imidazol-4-yl)glycerol 3-phosphate <=> 3-(Imidazol-4-yl)-2-oxopropyl phosphate + H2O (R03457, EC 4.2.1.19). Catalysed by imidazoleglycerol-phosphate dehydratase: BUW96_26700.

This pathway is Metabolic pathways - Achromobacter insolitus.
KEGG pathway ais01100
Class: Pathway map
